Pathway: Carotenoid biosynthesis - Dolichospermum sp. DET69
KEGG pathway dot00906
Organism: Dolichospermum sp. DET69 (Prokaryotes > Bacteria > Cyanobacteriota > Dolichospermum)
Derived from the reference map by orthology, which does not show that the pathway is active here.
Only part of this genome's gene assignments is listed here.
Class: Metabolism > Metabolism of terpenoids and polyketides

[Zeaxanthin biosynthesis, lycopene => beta-carotene => zeaxanthin (module M01045, complete in this genome)]
1) Lycopene => gamma-Carotene. Reaction R05341.
2) gamma-Carotene => beta-Carotene. Reaction R03824.
3) beta-Carotene => beta-Cryptoxanthin. beta-Carotene + 2 Reduced ferredoxin + H+ + Oxygen <=> beta-Cryptoxanthin + 2 Oxidized ferredoxin + H2O (R07558, EC 1.14.13.-). Catalysed by beta-carotene hydroxylase: EZY12_24580.
4) beta-Cryptoxanthin => Zeaxanthin. beta-Cryptoxanthin + 2 Reduced ferredoxin + H+ + Oxygen <=> Zeaxanthin + 2 Oxidized ferredoxin + H2O (R07559, EC 1.14.13.-). Catalysed by beta-carotene hydroxylase: EZY12_24580.

[Further reactions]
* 9,9'-dicis-zeta-Carotene => 7,9,9'-tricis-Neurosporene. 9,9'-dicis-zeta-Carotene + Quinone <=> 7,9,9'-tricis-Neurosporene + Hydroquinone (R09656, EC 1.3.5.6). Catalysed by zeta-carotene desaturase: zds (EZY12_08600).
* 7,9,9'-tricis-Neurosporene => 7,9,7',9'-tetracis-Lycopene. 7,9,9'-tricis-Neurosporene + Quinone <=> 7,9,7',9'-tetracis-Lycopene + Hydroquinone (R09658, EC 1.3.5.6). Catalysed by zeta-carotene desaturase: zds.
* all-trans-zeta-Carotene => all-trans-Neurosporene. all-trans-zeta-Carotene + Reduced acceptor + Oxygen <=> all-trans-Neurosporene + 2 H2O + Acceptor (R04798, EC 1.3.5.6). Catalysed by zeta-carotene desaturase: zds.
* all-trans-Neurosporene => Lycopene. all-trans-Neurosporene + Reduced acceptor + Oxygen <=> Lycopene + Acceptor + 2 H2O (R04800, EC 1.3.5.6). Catalysed by zeta-carotene desaturase: zds.
* (2'S)-Deoxymyxol 2'-alpha-L-fucoside <=> (3R,2'S)-Myxol 2'-alpha-L-fucoside (R07556, EC 1.14.13.-). Catalysed by beta-carotene hydroxylase: EZY12_24580.
* (2'S)-Deoxymyxol 2'-(2,4-di-O-methyl-alpha-L-fucoside) <=> (3R,2'S)-Myxol 2'-(2,4-di-O-methyl-alpha-L-fucoside) (R07554, EC 1.14.13.-). Catalysed by beta-carotene hydroxylase: EZY12_24580.
* Echinenone => 3'-Hydroxyechinenone. Echinenone + 2 Reduced ferredoxin + H+ + Oxygen <=> 3'-Hydroxyechinenone + 2 Oxidized ferredoxin + H2O (R07561, EC 1.14.13.-). Catalysed by beta-carotene hydroxylase: EZY12_24580.

[Modules complete in this genome]
* Zeaxanthin biosynthesis, lycopene => beta-carotene => zeaxanthin (M01045)
